AGORA2 Staphylococcus aureus subsp aureus 21331, a genome-scale metabolic model of Staphylococcus aureus subsp aureus 21331: subsystems with one or two reactions

Polycyclic aromatic hydrocarbon degradation
1. Salicylate hydroxylase (EC 1.14.13.1)
   1-Hydroxy-2-naphthoate + 2 proton + Nicotinamide adenine dinucleotide - reduced + O2 => 1,2-Naphthalenediol + Carbon dioxide + Water + Nicotinamide adenine dinucleotide  (cytosol)
   Genes: SA21331_RS11225
2. salicylate,NADH:oxygen oxidoreductase (1-hydroxylating, decarboxylating), EC 1.14.13.1
   proton + Nicotinamide adenine dinucleotide - reduced + O2 + Salicylic acid, o-Hydroxybenzoic acid => Catechol + Carbon dioxide + Water + Nicotinamide adenine dinucleotide  (cytosol)
   Genes: SA21331_RS11225

Benzoate degradation
1. 4-oxalocrotonate tautomerase, EC 5.3.2.6
   2-Hydroxymuconate <=> 4-Oxalocrotonate  (cytosol)
   Genes: SA21331_RS09430

Aminobenzoate degradation
1. 4-Nitrophenyl phosphate phosphohydrolase, EC 3.1.3.1, 3.1.3.2, 3.1.3.41
   4-nitrophenyl phosphate(2-) + Water => proton + hydrogenphosphate + 4-Hydroxynitrobenzene, p-Nitrophenol  (cytosol)
   Genes: SA21331_RS16220
2. Acylamide aminohydrolase, EC 3.5.1.4
   Benzamide + Water => benzoate + Ammonium  (cytosol)
   Genes: SA21331_RS04000

Methane metabolism
1. D-arabino-3-Hexulose 6-phosphate formaldehyde-lyase, EC 4.1.2.43
   formaldehyde + D-ribulose 5-phosphate(2-) <=> D-arabino-6-Phospho-hex-3-ulose  (cytosol)
   Genes: SA21331_RS09670
2. 6-phospho-3-hexuloisomerase, EC 5.3.1.27
   D-arabino-6-Phospho-hex-3-ulose <=> D-Fructose 6-phosphate  (cytosol)
   Genes: SA21331_RS09665

Oxidative phosphorylation
1. Cytochrome Cbb3 oxidase (Ubiquinol), EC 1.10.3.10
   4 proton [cytosol] + 0.5 O2 [cytosol] + Ubiquinol-8 [cytosol] => Water [cytosol] + 4 proton [extracellular space] + Ubiquinone-8 [cytosol]
   Genes: 904766.3.440_12.peg or 904766.3.441_11.peg or 904766.3.442_9.peg or 904766.3.443_10.peg
2. Inorganic Diphosphatase, EC 3.6.1.1
   Water + Diphosphate => proton + 2 hydrogenphosphate  (cytosol)
   Genes: SA21331_RS14005

tRNA Charging
1. glutamyl-tRNA reductase, EC 1.2.1.70
   L-Glutamyl-tRNA(Glu) + proton + Nicotinamide adenine dinucleotide phosphate - reduced => L-Glutamate 1-semialdehyde + Nicotinamide adenine dinucleotide phosphate + tRNA (Glu)  (cytosol)
   Genes: SA21331_RS07170
2. Glutamyl-tRNA synthetase, EC 6.1.1.17
   ATP + L-glutamate + tRNA (Glu) => AMP + L-Glutamyl-tRNA(Glu) + Diphosphate  (cytosol)
   Genes: SA21331_RS09880

Miscellaneous
1. Carboxylic Acid Dissociation, EC 4.2.1.1
   Carbon dioxide + Water <=> proton + Bicarbonate  (cytosol)

Selenoamino acid metabolism
1. Cystathionine Gamma-Lyase, EC 4.4.1.1
   Water + selenomethionine <=> 2-Oxobutanoate + Methaneselenol + Ammonium  (cytosol)
   Genes: 904766.3.2076.peg

Biosynthesis of siderophore group nonribosomal peptides
1. isochorismatase, EC 3.3.2.1
   Water + Isochorismate => 2,3-Dihydro-2,3-dihydroxybenzoate + Pyruvate  (cytosol)
   Genes: SA21331_RS08860

Nitrogen metabolism
1. nitric oxide dioxygenase, EC 1.14.12.17
   Nicotinamide adenine dinucleotide - reduced + 2 Nitric oxide + 2 O2 => proton + Nicotinamide adenine dinucleotide + 2 Nitrate  (cytosol)
   Genes: 904766.3.1512_87.peg
2. nitric oxide dioxygenase, EC 1.14.12.17
   Nicotinamide adenine dinucleotide phosphate - reduced + 2 Nitric oxide + 2 O2 => proton + Nicotinamide adenine dinucleotide phosphate + 2 Nitrate  (cytosol)
   Genes: 904766.3.1512_87.peg

Lipoate metabolism
1. RE1944, EC 2.3.1.65
   ATP + Lipoate <=> lipoyl-AMP(1-) + Diphosphate  (cytosol)
   Genes: SA21331_RS06280 or SA21331_RS14910

Sulfur metabolism
1. sulfite reductase (NADPH2), EC 1.8.1.2
   5 proton + 3 Nicotinamide adenine dinucleotide phosphate - reduced + Sulfite => 3 Water + Hydrogen sulfide + 3 Nicotinamide adenine dinucleotide phosphate  (cytosol)
   Genes: 904766.3.2443_15.peg
2. Thioredoxin reductase (EC 1.8.1.9)
   proton + Nicotinamide adenine dinucleotide phosphate - reduced + Oxidized thioredoxin <=> Nicotinamide adenine dinucleotide phosphate + Reduced thioredoxin  (cytosol)
   Genes: SA21331_RS12385 or SA21331_RS08365 or SA21331_RS04255

Others
1. Peptide-methionine thioredoxin-disulfide S-oxidoreductase
   Water + Peptide-L-methionine + Oxidized thioredoxin <=> Peptide-L-methionine (R)-S-oxide + Reduced thioredoxin  (cytosol)
   Genes: SA21331_RS07890